dTDP-L-rhamnose biosynthesis in Stanieria cyanosphaera
Subsystem of Stanieria-Cyanosphaera (paromita98/RECONSTRUCTION-OF-GENOME-SCALE-METABOLIC-MODEL), a genome-scale metabolic model of Stanieria cyanosphaera. It holds 10 reactions and 1 gene.

1. alpha-D-Glucose 1-phosphate 1,6-phosphomutase, EC 5.4.2.2, 2.7.5.1
   Glucose-1-phosphate <-> D-glucose-6-phosphate  (cytosol)

2. D-Ribose 1,5-phosphomutase, EC 5.4.2.2, 2.7.5.1
   Ribose 1-phosphate <-> ribose-5-phosphate  (cytosol)

3. dTTP:alpha-D-glucose-1-phosphate thymidylyltransferase, EC 2.7.7.24
   Glucose-1-phosphate + TTP <-> PPi + dTDPglucose  (cytosol)

4. dTDPglucose 4,6-hydro-lyase, EC 4.2.1.46
   dTDPglucose -> H2O + dTDP-4-oxo-6-deoxy-D-glucose  (cytosol)
   Genes: NC_019748_1_3125509_3124481

5. dTDP-4-dehydro-6-deoxy-D-glucose 3,5-epimerase, EC 5.1.3.13
   dTDP-4-oxo-6-deoxy-D-glucose <-> dTDP-4-oxo-L-rhamnose  (cytosol)

6. dTDP-6-deoxy-L-mannose:NADP+ 4-oxidoreductase, EC 1.1.1.133
   NADP + dTDP-rhamnose <-> H+ + NADPH + dTDP-4-oxo-L-rhamnose  (cytosol)

7. alpha-D-Hexose 1-phosphate 1,6-phosphomutase, EC 5.4.2.2, 2.7.5.1
   alpha-D-Hexose 1-phosphate <-> alpha-D-Hexose 6-phosphate  (cytosol)

8. dTDP-6-deoxy-L-mannose:NADP+ 4-oxidoreductase, EC 1.1.1.133
   NADP + GDP-L-rhamnose <-> H+ + NADPH + GDP-4-oxo-L-rhamnose  (cytosol)

9. alpha-D-glucose 1,6-phosphomutase, EC 5.4.2.2, 2.7.5.1
   Glucose-1-phosphate <-> beta-D-Glucose 6-phosphate  (cytosol)

10. D-Ribose 1,5-phosphomutase, EC 5.4.2.2, 2.7.5.1
   Ribose 1-phosphate <-> alpha-D-Ribose 5-phosphate  (cytosol)